745368.0 (lanl/friendlyNets): Sulfur metabolism
Organism: Gemmiger formicilis
3 reactions and 3 genes.
The model file names no subsystems; reactions are grouped by the subsystem or pathway that their identifiers have in BiGG, VMH, KEGG or MetaCyc, so a group may be only a fragment of its pathway.

1. adenosine 3',5'-bisphosphate,sulfite:oxidized-thioredoxin oxidoreductase (3'-phosphoadenosine-5'-phosphosulfate -forming), EC 1.8.4.8
   3-phosphoadenylylsulfate + trdrd => Adenosine 3-5-bisphosphate + H+ + Sulfite + trdox  (cytosol)
   Genes: WP_055200394.1 or WP_147609328.1 or trxA [WP_078785640.1]

2. hydrogen-sulfide:flavocytochrome c oxidoreductase, EC 1.8.2.3
   2 Cytochrome c3+ + H2S => S + H+ + 2 Cytochrome c2+  (cytosol)

3. rxn40040_c0
   5 H2O + 8 Cytochrome c3+ + H2S2O3 => 2 Sulfate + 11 H+ + 8 Cytochrome c2+  (cytosol)

Genes: WP_055200394.1, WP_147609328.1, trxA